A KEGG organism pathway
Organism: Corynebacterium qintianiae (Prokaryotes > Bacteria > Actinomycetota > Corynebacterium)
Projected from a reference pathway through KEGG orthologs, so not all of it need apply to this organism.

## Reaction sequence 1
Step 1: L-Glutamyl-tRNA(Glu) => (S)-4-Amino-5-oxopentanoate. L-Glutamyl-tRNA(Glu) + NADPH + H+ <=> (S)-4-Amino-5-oxopentanoate + tRNA(Glu) + NADP+ (R04109, EC 1.2.1.70). Catalysed by glutamyl-tRNA reductase: G7Y29_01225.
Step 2: (S)-4-Amino-5-oxopentanoate => 5-Aminolevulinate. 5-Aminolevulinate <=> (S)-4-Amino-5-oxopentanoate (R02272, EC 5.4.3.8). Catalysed by glutamate-1-semialdehyde 2,1-aminomutase: hemL (G7Y29_01275).
Step 3: 5-Aminolevulinate => Porphobilinogen. 2 5-Aminolevulinate <=> Porphobilinogen + 2 H2O (R00036, EC 4.2.1.24). Catalysed by porphobilinogen synthase: hemB (G7Y29_01240).
Step 4: Porphobilinogen => Hydroxymethylbilane. 4 Porphobilinogen + H2O <=> Hydroxymethylbilane + 4 Ammonia (R00084, EC 2.5.1.61). Catalysed by hydroxymethylbilane synthase: hemC (G7Y29_01230).
Step 5: Hydroxymethylbilane => Uroporphyrinogen III. Hydroxymethylbilane <=> Uroporphyrinogen III + H2O (R03165, EC 4.2.1.75). Catalysed by uroporphyrinogen III methyltransferase / synthase: G7Y29_01235.
Step 6: Uroporphyrinogen III => Coproporphyrinogen III. Uroporphyrinogen III <=> Coproporphyrinogen III + 4 CO2 (R03197, EC 4.1.1.37). Catalysed by uroporphyrinogen decarboxylase: hemE (G7Y29_01260).
Step 7: Coproporphyrinogen III => Coproporphyrin III. Coproporphyrinogen III + 3 Oxygen <=> Coproporphyrin III + 3 Hydrogen peroxide (R04178, EC 1.3.3.15). Catalysed by protoporphyrinogen/coproporphyrinogen III oxidase: G7Y29_01265.
Step 8: Coproporphyrin III => Fe-coproporphyrin III. Fe-coproporphyrin III + 2 H+ <=> Coproporphyrin III + Fe2+ (R11329, EC 4.99.1.9). Catalysed by protoporphyrin/coproporphyrin ferrochelatase: G7Y29_05555.
Step 9: Fe-coproporphyrin III => Heme. Fe-coproporphyrin III + 2 Hydrogen peroxide <=> Heme + 2 CO2 + 4 H2O (R11522, EC 1.3.98.5). Catalysed by hydrogen peroxide-dependent heme synthase: G7Y29_06180.

## Reaction sequence 2 (genes listed for only part of it)
Step 1: GTP => Formamidopyrimidine nucleoside triphosphate. GTP + H2O <=> Formamidopyrimidine nucleoside triphosphate (R00428, EC 3.5.4.16). Catalysed by GTP cyclohydrolase IA: folE (G7Y29_09225).
Step 2: Formamidopyrimidine nucleoside triphosphate => 2,5-Diaminopyrimidine nucleoside triphosphate. Formamidopyrimidine nucleoside triphosphate + H2O <=> 2,5-Diaminopyrimidine nucleoside triphosphate + Formate (R05046, EC 3.5.4.16). Catalysed by GTP cyclohydrolase IA: folE.
Step 3: 2,5-Diaminopyrimidine nucleoside triphosphate <=> 2,5-Diamino-6-(5'-triphosphoryl-3',4'-trihydroxy-2'-oxopentyl)-amino-4-oxopyrimidine (R05048, EC 3.5.4.16). Catalysed by GTP cyclohydrolase IA: folE.
Step 4: 2,5-Diamino-6-(5'-triphosphoryl-3',4'-trihydroxy-2'-oxopentyl)-amino-4-oxopyrimidine => 7,8-Dihydroneopterin 3'-triphosphate. 7,8-Dihydroneopterin 3'-triphosphate + H2O <=> 2,5-Diamino-6-(5'-triphosphoryl-3',4'-trihydroxy-2'-oxopentyl)-amino-4-oxopyrimidine (R04639, EC 3.5.4.16). Catalysed by GTP cyclohydrolase IA: folE.
Step 5: 7,8-Dihydroneopterin 3'-triphosphate => Dihydroneopterin phosphate. Reaction R04638. No gene is listed for this step.
Step 6: Dihydroneopterin phosphate => 7,8-Dihydroneopterin. Reaction R04621. No gene is listed for this step.
  Alternative to steps 5-6: 7,8-Dihydroneopterin 3'-triphosphate => 7,8-Dihydroneopterin. 7,8-Dihydroneopterin 3'-triphosphate + 3 H2O <=> 7,8-Dihydroneopterin + 3 Orthophosphate (R04620, EC 3.1.3.1). Catalysed by alkaline phosphatase D: G7Y29_08240.
Step 7: 7,8-Dihydroneopterin => 6-(Hydroxymethyl)-7,8-dihydropterin. 7,8-Dihydroneopterin <=> Glycolaldehyde + 6-(Hydroxymethyl)-7,8-dihydropterin (R03504, EC 4.1.2.25). Catalysed by 7,8-dihydroneopterin aldolase/epimerase/oxygenase: folB (G7Y29_09215).
Step 8: 6-(Hydroxymethyl)-7,8-dihydropterin => 6-Hydroxymethyl-7,8-dihydropterin diphosphate. ATP + 6-(Hydroxymethyl)-7,8-dihydropterin <=> AMP + 6-Hydroxymethyl-7,8-dihydropterin diphosphate (R03503, EC 2.7.6.3). Catalysed by 2-amino-4-hydroxy-6-hydroxymethyldihydropteridine diphosphokinase: folK (G7Y29_09210).
Step 9: From the product of step 7: 6-(Hydroxymethyl)-7,8-dihydropterin => Dihydropteroate. 6-(Hydroxymethyl)-7,8-dihydropterin + 4-Aminobenzoate <=> Dihydropteroate + H2O (R03066, EC 2.5.1.15). Catalysed by dihydropteroate synthase: folP (G7Y29_09220).
Step 10: From the product of step 8: 6-Hydroxymethyl-7,8-dihydropterin diphosphate => Dihydropteroate. 6-Hydroxymethyl-7,8-dihydropterin diphosphate + 4-Aminobenzoate <=> Diphosphate + Dihydropteroate (R03067, EC 2.5.1.15). Catalysed by dihydropteroate synthase: folP.
Step 11: Dihydropteroate => Dihydrofolate. ATP + Dihydropteroate + L-Glutamate <=> ADP + Orthophosphate + Dihydrofolate (R02237, EC 6.3.2.12, 6.3.2.17). Catalysed by dihydrofolate synthase / folylpolyglutamate synthase: G7Y29_08285.
Step 12: Dihydrofolate <=> Tetrahydrofolate. Tetrahydrofolate + NAD+ <=> Dihydrofolate + NADH + H+ (R00936, EC 1.5.1.3). Catalysed by dihydrofolate reductase: G7Y29_03090. Alternatively: Tetrahydrofolate + NADP+ <=> Dihydrofolate + NADPH + H+ (R00939, EC 1.5.1.3). Catalysed by dihydrofolate reductase: G7Y29_03090.

## Reaction sequence 3
Step 1: L-Valine <=> 3-Methyl-2-oxobutanoic acid. L-Valine + 2-Oxoglutarate <=> 3-Methyl-2-oxobutanoic acid + L-Glutamate (R01214, EC 2.6.1.42). Catalysed by branched-chain amino acid aminotransferase: G7Y29_07460.
Step 2: 3-Methyl-2-oxobutanoic acid => 2-Dehydropantoate. 5,10-Methylenetetrahydrofolate + 3-Methyl-2-oxobutanoic acid + H2O <=> Tetrahydrofolate + 2-Dehydropantoate (R01226, EC 2.1.2.11). Catalysed by 3-methyl-2-oxobutanoate hydroxymethyltransferase: panB (G7Y29_03060).
Step 3: 2-Dehydropantoate => (R)-Pantoate. (R)-Pantoate + NADP+ <=> 2-Dehydropantoate + NADPH + H+ (R02472, EC 1.1.1.169). Catalysed by 2-dehydropantoate 2-reductase: G7Y29_07550.
Step 4: New starting compound: L-Aspartate => beta-Alanine. L-Aspartate <=> beta-Alanine + CO2 (R00489, EC 4.1.1.11). Catalysed by aspartate 1-decarboxylase: G7Y29_04685.
Step 5: (R)-Pantoate + beta-Alanine => Pantothenate. ATP + (R)-Pantoate + beta-Alanine <=> AMP + Diphosphate + Pantothenate (R02473, EC 6.3.2.1). Catalysed by pantoate--beta-alanine ligase: G7Y29_03055, G7Y29_09190.

## Reaction sequence 4
Step 1: Pantothenate => D-4'-Phosphopantothenate. ATP + Pantothenate <=> ADP + D-4'-Phosphopantothenate (R03018, EC 2.7.1.33). Catalysed by type I pantothenate kinase: G7Y29_03675.
Step 2: D-4'-Phosphopantothenate => (R)-4'-Phosphopantothenoyl-L-cysteine. CTP + D-4'-Phosphopantothenate + L-Cysteine <=> CMP + Diphosphate + (R)-4'-Phosphopantothenoyl-L-cysteine (R04231, EC 6.3.2.5). Catalysed by phosphopantothenoylcysteine decarboxylase / phosphopantothenate---cysteine ligase: coaBC (G7Y29_05810).
Step 3: (R)-4'-Phosphopantothenoyl-L-cysteine => Pantetheine 4'-phosphate. (R)-4'-Phosphopantothenoyl-L-cysteine <=> Pantetheine 4'-phosphate + CO2 (R03269, EC 4.1.1.36). Catalysed by phosphopantothenoylcysteine decarboxylase / phosphopantothenate---cysteine ligase: coaBC.
Step 4: Pantetheine 4'-phosphate => Dephospho-CoA. ATP + Pantetheine 4'-phosphate <=> Diphosphate + Dephospho-CoA (R03035, EC 2.7.7.3). Catalysed by pantetheine-phosphate adenylyltransferase: coaD (G7Y29_04880).
Step 5: Dephospho-CoA => CoA. ATP + Dephospho-CoA <=> ADP + CoA (R00130, EC 2.7.1.24). Catalysed by dephospho-CoA kinase: G7Y29_04950.

## Reaction sequence 5
Step 1: IMP => N6-(1,2-Dicarboxyethyl)-AMP. GTP + IMP + L-Aspartate <=> GDP + Orthophosphate + N6-(1,2-Dicarboxyethyl)-AMP (R01135, EC 6.3.4.4). Catalysed by adenylosuccinate synthase: G7Y29_09465.
Step 2: N6-(1,2-Dicarboxyethyl)-AMP => AMP. N6-(1,2-Dicarboxyethyl)-AMP <=> Fumarate + AMP (R01083, EC 4.3.2.2). Catalysed by adenylosuccinate lyase: G7Y29_08980.
Step 3: AMP => ADP. ATP + AMP <=> 2 ADP (R00127, EC 2.7.4.3). Catalysed by adenylate kinase: G7Y29_01725.
Step 4: ADP => ATP. ATP + NDP <=> ADP + Nucleoside triphosphate (R00331, EC 2.7.4.6). Catalysed by nucleoside-diphosphate kinase: ndk (G7Y29_08245).

## Reaction sequence 6
Step 1: Tetrahydrofolate => 5,10-Methylenetetrahydrofolate. 5,10-Methylenetetrahydrofolate + Glycine + H2O <=> Tetrahydrofolate + L-Serine (R00945, EC 2.1.2.1). Catalysed by glycine hydroxymethyltransferase: G7Y29_03680.
Step 2: 5,10-Methylenetetrahydrofolate <=> 5,10-Methenyltetrahydrofolate. 5,10-Methylenetetrahydrofolate + NADP+ <=> 5,10-Methenyltetrahydrofolate + NADPH (R01220, EC 1.5.1.5). Catalysed by methylenetetrahydrofolate dehydrogenase (NADP+) / methenyltetrahydrofolate cyclohydrolase: G7Y29_02075.
Step 3: 5,10-Methenyltetrahydrofolate <=> 10-Formyltetrahydrofolate. 5,10-Methenyltetrahydrofolate + H2O <=> 10-Formyltetrahydrofolate + H+ (R01655, EC 3.5.4.9). Catalysed by methylenetetrahydrofolate dehydrogenase (NADP+) / methenyltetrahydrofolate cyclohydrolase: G7Y29_02075.
Step 4: 10-Formyltetrahydrofolate => Tetrahydrofolate. Tetrahydrofolate + Formate + ATP <=> ADP + Orthophosphate + 10-Formyltetrahydrofolate (R00943, EC 6.3.4.3). Catalysed by formate--tetrahydrofolate ligase: G7Y29_05455.

## Reaction sequence 7
Step 1: Octanoyl-[acp] => [Lipoyl-carrier protein E2]-N6-octanoyl-L-lysine. Octanoyl-[acp] + Lipoyl-carrier protein E2 <=> [Lipoyl-carrier protein E2]-N6-octanoyl-L-lysine + Acyl-carrier protein (R12427, EC 2.3.1.181). Catalysed by lipoyl(octanoyl) transferase: lipB (G7Y29_07495).
Step 2: [Lipoyl-carrier protein E2]-N6-octanoyl-L-lysine => Enzyme N6-(dihydrolipoyl)lysine. [Lipoyl-carrier protein E2]-N6-octanoyl-L-lysine + [Fe-S] cluster scaffold protein carrying a [4Fe-4S]2+ cluster + 2 S-Adenosyl-L-methionine + 2 Reduced [2Fe-2S] ferredoxin + 8 H+ <=> Enzyme N6-(dihydrolipoyl)lysine + [Fe-S] cluster scaffold protein + 2 Hydrogen sulfide + 4 Fe2+ + 2 L-Methionine + 2 5'-Deoxyadenosine + 2 Oxidized [2Fe-2S] ferredoxin (R12423, EC 2.8.1.8). Catalysed by lipoyl synthase: lipA (G7Y29_07500).
Step 3: From the substrate of step 1: Octanoyl-[acp] => [Glycine cleavage system H]-N6-octanoyl-L-lysine. Octanoyl-[acp] + Glycine cleavage system H <=> [Glycine cleavage system H]-N6-octanoyl-L-lysine + Acyl-carrier protein (R12428, EC 2.3.1.181). Catalysed by lipoyl(octanoyl) transferase: lipB.
Step 4: [Glycine cleavage system H]-N6-octanoyl-L-lysine => Dihydrolipoylprotein. [Glycine cleavage system H]-N6-octanoyl-L-lysine + [Fe-S] cluster scaffold protein carrying a [4Fe-4S]2+ cluster + 2 S-Adenosyl-L-methionine + 2 Reduced [2Fe-2S] ferredoxin + 8 H+ <=> Dihydrolipoylprotein + [Fe-S] cluster scaffold protein + 2 Hydrogen sulfide + 4 Fe2+ + 2 L-Methionine + 2 5'-Deoxyadenosine + 2 Oxidized [2Fe-2S] ferredoxin (R12424, EC 2.8.1.8). Catalysed by lipoyl synthase: lipA.

## Reaction sequence 8 (genes listed for only part of it)
Step 1: L-Glutamate => L-Glutamyl-tRNA(Glu). tRNA(Glu) + L-Glutamate + ATP <=> L-Glutamyl-tRNA(Glu) + Diphosphate + AMP (R05578, EC 6.1.1.17). Catalysed by glutamyl-tRNA synthetase: gluQRS (G7Y29_00570), G7Y29_04670.
Step 2: L-Glutamyl-tRNA(Glu) => (S)-4-Amino-5-oxopentanoate. Reaction R04109 (G7Y29_01225), as in step 1 of reaction sequence 1.
Step 3: (S)-4-Amino-5-oxopentanoate => 5-Aminolevulinate. Reaction R02272 (hemL), as in step 2 of reaction sequence 1.
Step 4: 5-Aminolevulinate => Porphobilinogen. Reaction R00036 (hemB), as in step 3 of reaction sequence 1.
Step 5: Porphobilinogen => Hydroxymethylbilane. Reaction R00084 (hemC), as in step 4 of reaction sequence 1.
Step 6: Hydroxymethylbilane => Uroporphyrinogen III. Reaction R03165 (G7Y29_01235), as in step 5 of reaction sequence 1.
Step 7: Uroporphyrinogen III => Coproporphyrinogen III. Reaction R03197 (hemE), as in step 6 of reaction sequence 1.
Step 8: Coproporphyrinogen III => Protoporphyrinogen IX. Reaction R03220 or R06895. No gene is listed for this step.
Step 9: Protoporphyrinogen IX => Protoporphyrin. Protoporphyrinogen IX + 3 Oxygen <=> Protoporphyrin + 3 Hydrogen peroxide (R03222, EC 1.3.3.4). Catalysed by protoporphyrinogen/coproporphyrinogen III oxidase: G7Y29_01265.
Step 10: Protoporphyrin => Heme. Protoporphyrin + Fe2+ <=> Heme + 2 H+ (R00310, EC 4.98.1.1). Catalysed by protoporphyrin/coproporphyrin ferrochelatase: G7Y29_05555.

## Reaction sequence 9 (genes listed for only part of it)
Step 1: GTP => 2,5-Diamino-6-(5-phospho-D-ribosylamino)pyrimidin-4(3H)-one. GTP + 4 H2O <=> Formate + 2,5-Diamino-6-(5-phospho-D-ribosylamino)pyrimidin-4(3H)-one + 2 Orthophosphate (R00425, EC 3.5.4.25). Catalysed by 3,4-dihydroxy 2-butanone 4-phosphate synthase / GTP cyclohydrolase II: G7Y29_05750.
Step 2: 2,5-Diamino-6-(5-phospho-D-ribosylamino)pyrimidin-4(3H)-one => 5-Amino-6-(5'-phosphoribosylamino)uracil. 2,5-Diamino-6-(5-phospho-D-ribosylamino)pyrimidin-4(3H)-one + H2O <=> 5-Amino-6-(5'-phosphoribosylamino)uracil + Ammonia (R03459, EC 3.5.4.26). Catalysed by diaminohydroxyphosphoribosylaminopyrimidine deaminase / 5-amino-6-(5-phosphoribosylamino)uracil reductase: ribD (G7Y29_05760).
Step 3: 5-Amino-6-(5'-phosphoribosylamino)uracil => 5-Amino-6-(5'-phospho-D-ribitylamino)uracil. 5-Amino-6-(5'-phospho-D-ribitylamino)uracil + NADP+ <=> 5-Amino-6-(5'-phosphoribosylamino)uracil + NADPH + H+ (R03458, EC 1.1.1.193). Catalysed by diaminohydroxyphosphoribosylaminopyrimidine deaminase / 5-amino-6-(5-phosphoribosylamino)uracil reductase: ribD.
Step 4: 5-Amino-6-(5'-phospho-D-ribitylamino)uracil => 5-Amino-6-(1-D-ribitylamino)uracil. Reaction R07280. No gene is listed for this step.
Step 5: New starting compound: D-Ribulose 5-phosphate => L-3,4-Dihydroxybutan-2-one 4-phosphate. D-Ribulose 5-phosphate <=> L-3,4-Dihydroxybutan-2-one 4-phosphate + Formate (R07281, EC 4.1.99.12). Catalysed by 3,4-dihydroxy 2-butanone 4-phosphate synthase / GTP cyclohydrolase II: G7Y29_05750.
Step 6: 5-Amino-6-(1-D-ribitylamino)uracil + L-3,4-Dihydroxybutan-2-one 4-phosphate => 6,7-Dimethyl-8-(D-ribityl)lumazine. 5-Amino-6-(1-D-ribitylamino)uracil + L-3,4-Dihydroxybutan-2-one 4-phosphate <=> 6,7-Dimethyl-8-(D-ribityl)lumazine + 2 H2O + Orthophosphate (R04457, EC 2.5.1.78). Catalysed by 6,7-dimethyl-8-ribityllumazine synthase: G7Y29_05745.
Step 7: 6,7-Dimethyl-8-(D-ribityl)lumazine => Riboflavin. 2 6,7-Dimethyl-8-(D-ribityl)lumazine <=> Riboflavin + 5-Amino-6-(1-D-ribitylamino)uracil (R00066, EC 2.5.1.9). Catalysed by riboflavin synthase: G7Y29_05755.
Step 8: Riboflavin => FMN. ATP + Riboflavin <=> ADP + FMN (R00549, EC 2.7.1.26). Catalysed by riboflavin kinase / FMN adenylyltransferase: G7Y29_06645.
Step 9: FMN => FAD. ATP + FMN <=> Diphosphate + FAD (R00161, EC 2.7.7.2). Catalysed by riboflavin kinase / FMN adenylyltransferase: G7Y29_06645.

## Reaction sequence 10
Step 1: L-Glutamine => Carbamoyl phosphate. 2 ATP + L-Glutamine + HCO3- + H2O <=> 2 ADP + Orthophosphate + L-Glutamate + Carbamoyl phosphate (R00575, EC 6.3.5.5). Catalysed by carbamoyl-phosphate synthase large subunit: carB (G7Y29_05835); carbamoyl-phosphate synthase small subunit: carA (G7Y29_05840).
Step 2: Carbamoyl phosphate => N-Carbamoyl-L-aspartate. Carbamoyl phosphate + L-Aspartate <=> Orthophosphate + N-Carbamoyl-L-aspartate (R01397, EC 2.1.3.2). Catalysed by aspartate carbamoyltransferase catalytic subunit: G7Y29_05850.
Step 3: N-Carbamoyl-L-aspartate => (S)-Dihydroorotate. (S)-Dihydroorotate + H2O <=> N-Carbamoyl-L-aspartate (R01993, EC 3.5.2.3). Catalysed by dihydroorotase: G7Y29_05845.
Step 4: (S)-Dihydroorotate => Orotate. (S)-Dihydroorotate + Quinone <=> Orotate + Hydroquinone (R01868, EC 1.3.5.2). Catalysed by dihydroorotate dehydrogenase: G7Y29_05505.
Step 5: Orotate + 5-Phospho-alpha-D-ribose 1-diphosphate => Orotidine 5'-phosphate. Orotidine 5'-phosphate + Diphosphate <=> Orotate + 5-Phospho-alpha-D-ribose 1-diphosphate (R01870, EC 2.4.2.10). Catalysed by orotate phosphoribosyltransferase: G7Y29_09510.
Step 6: Orotidine 5'-phosphate => UMP. Orotidine 5'-phosphate <=> UMP + CO2 (R00965, EC 4.1.1.23). Catalysed by orotidine-5'-phosphate decarboxylase: pyrF (G7Y29_05830).

## Reaction sequence 11 (genes listed for only part of it)
Step 1: Chorismate <=> Isochorismate. Reaction R01717. No gene is listed for this step.
Step 2: Isochorismate => 2-Succinyl-5-enolpyruvyl-6-hydroxy-3-cyclohexene-1-carboxylate. Isochorismate + 2-Oxoglutarate <=> 2-Succinyl-5-enolpyruvyl-6-hydroxy-3-cyclohexene-1-carboxylate + CO2 (R08165, EC 2.2.1.9). Catalysed by 2-succinyl-5-enolpyruvyl-6-hydroxy-3-cyclohexene-1-carboxylate synthase: G7Y29_01380.
Step 3: 2-Succinyl-5-enolpyruvyl-6-hydroxy-3-cyclohexene-1-carboxylate => (1R,6R)-6-Hydroxy-2-succinylcyclohexa-2,4-diene-1-carboxylate. Reaction R08166. No gene is listed for this step.
Step 4: (1R,6R)-6-Hydroxy-2-succinylcyclohexa-2,4-diene-1-carboxylate => 2-Succinylbenzoate. 2-Succinylbenzoate + H2O <=> (1R,6R)-6-Hydroxy-2-succinylcyclohexa-2,4-diene-1-carboxylate (R04031, EC 4.2.1.113). Catalysed by o-succinylbenzoate synthase: G7Y29_01365.
Step 5: 2-Succinylbenzoate => 2-Succinylbenzoyl-CoA. ATP + 2-Succinylbenzoate + CoA <=> AMP + Diphosphate + 2-Succinylbenzoyl-CoA (R04030, EC 6.2.1.26). Catalysed by o-succinylbenzoate---CoA ligase: G7Y29_01355.
Step 6: 2-Succinylbenzoyl-CoA => 1,4-Dihydroxy-2-naphthoyl-CoA. 2-Succinylbenzoyl-CoA <=> 1,4-Dihydroxy-2-naphthoyl-CoA + H2O (R07263, EC 4.1.3.36). Catalysed by naphthoate synthase: G7Y29_01360.
Step 7: 1,4-Dihydroxy-2-naphthoyl-CoA => 1,4-Dihydroxy-2-naphthoate. Reaction R07262. No gene is listed for this step.
Step 8: 1,4-Dihydroxy-2-naphthoate + all-trans-Polyprenyl diphosphate => Demethylmenaquinol. all-trans-Polyprenyl diphosphate + 1,4-Dihydroxy-2-naphthoate <=> Demethylmenaquinol + Diphosphate + CO2 (R10757, EC 2.5.1.74). Catalysed by 1,4-dihydroxy-2-naphthoate polyprenyltransferase: G7Y29_01340.
Step 9: Demethylmenaquinol => Menaquinol. Demethylmenaquinol + S-Adenosyl-L-methionine <=> Menaquinol + S-Adenosyl-L-homocysteine (R09736, EC 2.1.1.163). Catalysed by demethylmenaquinone methyltransferase / 2-methoxy-6-polyprenyl-1,4-benzoquinol methylase: G7Y29_01395.

## Reaction sequence 12 (genes listed for only part of it)
Step 1: Sulfur-carrier protein => Adenylyl-[sulfur-carrier protein]. Reaction R07459. No gene is listed for this step.
Step 2: Adenylyl-[sulfur-carrier protein] => Thiocarboxy-[sulfur-carrier protein]. Reaction R07461. No gene is listed for this step.
Step 3: New starting compound: Glycine => Iminoglycine. Glycine + Oxygen <=> Iminoglycine + Hydrogen peroxide (R07463, EC 1.4.3.19). Catalysed by glycine oxidase: thiO (G7Y29_02775).
Step 4: 1-Deoxy-D-xylulose 5-phosphate + Iminoglycine + Thiocarboxy-[sulfur-carrier protein] => 2-[(2R,5Z)-2-Carboxy-4-methylthiazol-5(2H)-ylidene]ethyl phosphate. 1-Deoxy-D-xylulose 5-phosphate + Iminoglycine + Thiocarboxy-[sulfur-carrier protein] <=> 2-[(2R,5Z)-2-Carboxy-4-methylthiazol-5(2H)-ylidene]ethyl phosphate + Sulfur-carrier protein + 2 H2O (R10247, EC 2.8.1.10). Catalysed by thiazole synthase: G7Y29_02765.
Step 5: 2-[(2R,5Z)-2-Carboxy-4-methylthiazol-5(2H)-ylidene]ethyl phosphate => 2-(2-Carboxy-4-methylthiazol-5-yl)ethyl phosphate. Reaction R09977. No gene is listed for this step.
Step 6: New starting compound: Aminoimidazole ribotide => 4-Amino-2-methyl-5-(phosphooxymethyl)pyrimidine. Aminoimidazole ribotide + S-Adenosyl-L-methionine <=> 4-Amino-2-methyl-5-(phosphooxymethyl)pyrimidine + 5'-Deoxyadenosine + L-Methionine + Formate + CO (R03472, EC 4.1.99.17). Catalysed by phosphomethylpyrimidine synthase: thiC (G7Y29_02800).
Step 7: 4-Amino-2-methyl-5-(phosphooxymethyl)pyrimidine => 4-Amino-5-hydroxymethyl-2-methylpyrimidine diphosphate. ATP + 4-Amino-2-methyl-5-(phosphooxymethyl)pyrimidine <=> ADP + 4-Amino-5-hydroxymethyl-2-methylpyrimidine diphosphate (R04509, EC 2.7.4.7). Catalysed by hydroxymethylpyrimidine kinase / phosphomethylpyrimidine kinase / thiamine-phosphate diphosphorylase: G7Y29_01630.
Step 8: 4-Amino-5-hydroxymethyl-2-methylpyrimidine diphosphate + 2-(2-Carboxy-4-methylthiazol-5-yl)ethyl phosphate => Thiamin monophosphate. 4-Amino-5-hydroxymethyl-2-methylpyrimidine diphosphate + 2-(2-Carboxy-4-methylthiazol-5-yl)ethyl phosphate <=> Thiamin monophosphate + Diphosphate + CO2 (R10712, EC 2.5.1.3). Catalysed by thiamine-phosphate pyrophosphorylase: G7Y29_02790; hydroxymethylpyrimidine kinase / phosphomethylpyrimidine kinase / thiamine-phosphate diphosphorylase: G7Y29_01630.
Step 9: Thiamin monophosphate => Thiamin diphosphate. ATP + Thiamin monophosphate <=> ADP + Thiamin diphosphate (R00617, EC 2.7.4.16). Catalysed by thiamine-monophosphate kinase: G7Y29_04855.

## Reaction sequence 13 (genes listed for only part of it)
Step 1: UMP <=> UDP. ATP + UMP <=> ADP + UDP (R00158, EC 2.7.4.22). Catalysed by uridylate kinase: G7Y29_06830.
Step 2: UDP <=> UTP. ATP + UDP <=> ADP + UTP (R00156, EC 2.7.4.6). Catalysed by nucleoside-diphosphate kinase: ndk.
Step 3: UTP => CTP. Reaction R00571 or R00573. No gene is listed for this step.
Step 4: CTP <=> CDP. ATP + CDP <=> ADP + CTP (R00570, EC 2.7.4.6). Catalysed by nucleoside-diphosphate kinase: ndk.

## Reaction sequence 14 (genes listed for only part of it)
Step 1: L-Aspartate => Iminoaspartate. Reaction R00481 or R07410 or R07407. No gene is listed for this step.
Step 2: Iminoaspartate => Quinolinate. Reaction R04292. No gene is listed for this step.
Step 3: Quinolinate => Nicotinate D-ribonucleotide. Nicotinate D-ribonucleotide + Diphosphate + CO2 <=> Quinolinate + 5-Phospho-alpha-D-ribose 1-diphosphate (R03348, EC 2.4.2.19). Catalysed by nicotinate-nucleotide pyrophosphorylase (carboxylating): G7Y29_09485.
Step 4: Nicotinate D-ribonucleotide => Deamino-NAD+. ATP + Nicotinate D-ribonucleotide <=> Diphosphate + Deamino-NAD+ (R03005, EC 2.7.7.18). Catalysed by nicotinate-nucleotide adenylyltransferase: G7Y29_08195.
Step 5: Deamino-NAD+ => NAD+. ATP + Deamino-NAD+ + Ammonia <=> AMP + Diphosphate + NAD+ (R00189, EC 6.3.1.5). Catalysed by NAD+ synthase: nadE (G7Y29_08715).

## Further reactions
  Uroporphyrinogen III => Precorrin 2. 2 S-Adenosyl-L-methionine + Uroporphyrinogen III <=> 2 S-Adenosyl-L-homocysteine + Precorrin 2 (R03194, EC 2.1.1.107). Catalysed by uroporphyrin-III C-methyltransferase: cobA (G7Y29_06740); uroporphyrinogen III methyltransferase / synthase: G7Y29_01235.
  Sirohydrochlorin => Cobalt-sirohydrochlorin. Sirohydrochlorin + Cobalt ion <=> Cobalt-sirohydrochlorin + 2 H+ (R05807, EC 4.99.1.3). Catalysed by sirohydrochlorin cobaltochelatase: G7Y29_09630.
  3-Ketoglutaryl-[acp] methyl ester => 3-Hydroxyglutaryl-[acp] methyl ester. 3-Ketoglutaryl-[acp] methyl ester + NADPH + H+ <=> 3-Hydroxyglutaryl-[acp] methyl ester + NADP+ (R10116, EC 1.1.1.100). Catalysed by 3-oxoacyl-[acyl-carrier protein] reductase: G7Y29_07515.
  3-Ketopimeloyl-[acp] methyl ester => 3-Hydroxypimeloyl-[acp] methyl ester. 3-Ketopimeloyl-[acp] methyl ester + NADPH + H+ <=> 3-Hydroxypimeloyl-[acp] methyl ester + NADP+ (R10120, EC 1.1.1.100). Catalysed by 3-oxoacyl-[acyl-carrier protein] reductase: G7Y29_07515.
  2-Methoxy-6-all-trans-polyprenyl-1,4-benzoquinol => 5-Methoxy-2-methyl-3-(all-trans-polyprenyl)benzene-1,4-diol. S-Adenosyl-L-methionine + 2-Methoxy-6-all-trans-polyprenyl-1,4-benzoquinol <=> S-Adenosyl-L-homocysteine + 5-Methoxy-2-methyl-3-(all-trans-polyprenyl)benzene-1,4-diol (R09737, EC 2.1.1.201). Catalysed by demethylmenaquinone methyltransferase / 2-methoxy-6-polyprenyl-1,4-benzoquinol methylase: G7Y29_01395.
  Dimethylbenzimidazole => N1-(5-Phospho-alpha-D-ribosyl)-5,6-dimethylbenzimidazole. Nicotinate D-ribonucleotide + Dimethylbenzimidazole <=> Nicotinate + N1-(5-Phospho-alpha-D-ribosyl)-5,6-dimethylbenzimidazole + H+ (R04148, EC 2.4.2.21). Catalysed by nicotinate-nucleotide--dimethylbenzimidazole phosphoribosyltransferase: G7Y29_07455.
  N1-(5-Phospho-alpha-D-ribosyl)-5,6-dimethylbenzimidazole => alpha-Ribazole. N1-(5-Phospho-alpha-D-ribosyl)-5,6-dimethylbenzimidazole + H2O <=> alpha-Ribazole + Orthophosphate (R04594, EC 3.1.3.73). Catalysed by ribonuclease H / adenosylcobalamin/alpha-ribazole phosphatase: G7Y29_07630.
  D-Fructose 6-phosphate => D-Mannose 6-phosphate. D-Mannose 6-phosphate <=> D-Fructose 6-phosphate (R00772, EC 5.3.1.8). Catalysed by mannose-6-phosphate isomerase: manA (G7Y29_00225).
  D-Mannose 1-phosphate => GDP-mannose. GTP + D-Mannose 1-phosphate <=> Diphosphate + GDP-mannose (R00885, EC 2.7.7.13). Catalysed by mannose-1-phosphate guanylyltransferase: G7Y29_02475.
  D-Glucose 1-phosphate => UDP-glucose. UTP + D-Glucose 1-phosphate <=> Diphosphate + UDP-glucose (R00289, EC 2.7.7.9). Catalysed by UTP--glucose-1-phosphate uridylyltransferase: G7Y29_03260.
  UDP-glucose => UDP-glucuronate. UDP-glucose + H2O + 2 NAD+ <=> UDP-glucuronate + 2 NADH + 2 H+ (R00286, EC 1.1.1.22). Catalysed by UDPglucose 6-dehydrogenase: G7Y29_09745.
  2-Oxo-3-hydroxy-4-phosphobutanoate <=> O-Phospho-4-hydroxy-L-threonine. O-Phospho-4-hydroxy-L-threonine + 2-Oxoglutarate <=> 2-Oxo-3-hydroxy-4-phosphobutanoate + L-Glutamate (R05085, EC 2.6.1.52). Catalysed by phosphoserine aminotransferase: serC (G7Y29_03010).
  Pyridoxine phosphate => Pyridoxal phosphate. Pyridoxine phosphate + Oxygen <=> Hydrogen peroxide + Pyridoxal phosphate (R00278, EC 1.4.3.5). Catalysed by pyridoxamine 5'-phosphate oxidase: G7Y29_03895.
  Dethiobiotin => Biotin. Dethiobiotin + Sulfur donor + 2 S-Adenosyl-L-methionine + 2 e- + 2 H+ <=> Biotin + 2 L-Methionine + 2 5'-Deoxyadenosine (R01078, EC 2.8.1.6). Catalysed by biotin synthase: bioB (G7Y29_00275).
  Adenylated molybdopterin => Molybdoenzyme molybdenum cofactor. Adenylated molybdopterin + Molybdate <=> Molybdoenzyme molybdenum cofactor + AMP + H2O (R09735, EC 2.10.1.1). Catalysed by molybdopterin molybdotransferase: G7Y29_03265.
  D-Ribose 5-phosphate + D-Glyceraldehyde 3-phosphate + L-Glutamine => Pyridoxal phosphate. D-Ribose 5-phosphate + D-Glyceraldehyde 3-phosphate + L-Glutamine <=> Pyridoxal phosphate + L-Glutamate + 3 H2O + Orthophosphate (R10089, EC 4.3.3.6). Catalysed by pyridoxal 5'-phosphate synthase pdxS subunit: pdxS (G7Y29_05420); pyridoxal 5'-phosphate synthase pdxT subunit: pdxT (G7Y29_05415).
  Chorismate => 4-Amino-4-deoxychorismate. Chorismate + L-Glutamine <=> 4-Amino-4-deoxychorismate + L-Glutamate (R01716, EC 2.6.1.85). Catalysed by para-aminobenzoate synthetase: pabB (G7Y29_07010).
  4-Amino-4-deoxychorismate => 4-Aminobenzoate. 4-Amino-4-deoxychorismate <=> 4-Aminobenzoate + Pyruvate (R05553, EC 4.1.3.38). Catalysed by 4-amino-4-deoxychorismate lyase: G7Y29_08905.
  Heme => Heme O. Heme + H2O + trans,trans-Farnesyl diphosphate <=> Heme O + Diphosphate (R07411, EC 2.5.1.141). Catalysed by heme o synthase: G7Y29_05670.
  Heme O => Heme A. Heme O + H2O + 2 Acceptor <=> Heme A + 2 Reduced acceptor (R07412, EC 1.17.99.9). Catalysed by heme a synthase: G7Y29_05660.
  GTP => 7,8-Dihydroneopterin 3'-triphosphate. GTP + H2O <=> 7,8-Dihydroneopterin 3'-triphosphate + Formate (R00424, EC 3.5.4.16). Catalysed by GTP cyclohydrolase IA: folE.
  4-Methyl-5-(2-phosphooxyethyl)thiazole + 4-Amino-5-hydroxymethyl-2-methylpyrimidine diphosphate => Thiamin monophosphate. 4-Amino-5-hydroxymethyl-2-methylpyrimidine diphosphate + 4-Methyl-5-(2-phosphooxyethyl)thiazole <=> Diphosphate + Thiamin monophosphate (R03223, EC 2.5.1.3). Catalysed by thiamine-phosphate pyrophosphorylase: G7Y29_02790; hydroxymethylpyrimidine kinase / phosphomethylpyrimidine kinase / thiamine-phosphate diphosphorylase: G7Y29_01630.
  NAD+ => NADP+. ATP + NAD+ <=> ADP + NADP+ (R00104, EC 2.7.1.23). Catalysed by NAD+ kinase: G7Y29_05135.
  Dihydrofolate <=> Folate. Dihydrofolate + NAD+ <=> Folate + NADH + H+ (R02235, EC 1.5.1.3). Catalysed by dihydrofolate reductase: G7Y29_03090.
  Folate => Tetrahydrofolate. Tetrahydrofolate + 2 NAD+ <=> Folate + 2 NADH + 2 H+ (R00937, EC 1.5.1.3). Catalysed by dihydrofolate reductase: G7Y29_03090.
  Tetrahydrofolate <=> THF-L-glutamate. ATP + Tetrahydrofolate + L-Glutamate <=> ADP + Orthophosphate + THF-L-glutamate (R00942, EC 6.3.2.17). Catalysed by dihydrofolate synthase / folylpolyglutamate synthase: G7Y29_08285.
  Folate => Tetrahydrofolate. Tetrahydrofolate + 2 NADP+ <=> Folate + 2 NADPH + 2 H+ (R00940, EC 1.5.1.3). Catalysed by dihydrofolate reductase: G7Y29_03090.
  Dihydrofolate <=> Folate. Dihydrofolate + NADP+ <=> Folate + NADPH + H+ (R02236, EC 1.5.1.3). Catalysed by dihydrofolate reductase: G7Y29_03090.
  4-Amino-5-hydroxymethyl-2-methylpyrimidine => 4-Amino-2-methyl-5-(phosphooxymethyl)pyrimidine. ATP + 4-Amino-5-hydroxymethyl-2-methylpyrimidine <=> ADP + 4-Amino-2-methyl-5-(phosphooxymethyl)pyrimidine (R03471, EC 2.7.1.49). Catalysed by hydroxymethylpyrimidine kinase / phosphomethylpyrimidine kinase / thiamine-phosphate diphosphorylase: G7Y29_01630.
  Enzyme N6-(dihydrolipoyl)lysine <=> Enzyme N6-(lipoyl)lysine. Enzyme N6-(dihydrolipoyl)lysine + NAD+ <=> Enzyme N6-(lipoyl)lysine + NADH + H+ (R07618, EC 1.8.1.4). Catalysed by dihydrolipoyl dehydrogenase: lpdA (G7Y29_01060).
  Pyridoxal <=> Pyridoxal phosphate. ATP + Pyridoxal <=> ADP + Pyridoxal phosphate (R00174, EC 2.7.1.35). Catalysed by pyridoxine kinase: pdxY (G7Y29_07995).
  L-Methionine => S-Adenosyl-L-methionine. Orthophosphate + Diphosphate + S-Adenosyl-L-methionine <=> ATP + L-Methionine + H2O (R00177, EC 2.5.1.6). Catalysed by S-adenosylmethionine synthetase: G7Y29_05805.
  Nicotinamide => Nicotinate. Nicotinamide + H2O <=> Nicotinate + Ammonia (R01268, EC 3.5.1.19). Catalysed by nicotinamidase/pyrazinamidase: G7Y29_08560.
  Nicotinate => Nicotinate D-ribonucleotide. Nicotinate D-ribonucleotide + Diphosphate + ADP + Orthophosphate <=> Nicotinate + 5-Phospho-alpha-D-ribose 1-diphosphate + ATP + H2O + H+ (R01724, EC 6.3.4.21). Catalysed by nicotinate phosphoribosyltransferase: G7Y29_08660.
  Pyridoxine <=> Pyridoxine phosphate. ATP + Pyridoxine <=> ADP + Pyridoxine phosphate (R01909, EC 2.7.1.35). Catalysed by pyridoxine kinase: pdxY.
  L-Cysteine => [Enzyme]-S-sulfanylcysteine. [Enzyme]-cysteine + L-Cysteine <=> [Enzyme]-S-sulfanylcysteine + L-Alanine (R07460, EC 2.8.1.7). Catalysed by cysteine desulfurase: G7Y29_04410.
  Octanoic acid => [Lipoyl-carrier protein E2]-N6-octanoyl-L-lysine. ATP + Octanoic acid + Lipoyl-carrier protein E2 <=> [Lipoyl-carrier protein E2]-N6-octanoyl-L-lysine + AMP + Diphosphate (R12429, EC 6.3.1.20). Catalysed by lipoate---protein ligase: G7Y29_09620.
  7,8-Dihydrobiopterin => Tetrahydrobiopterin. Tetrahydrobiopterin + NADP+ <=> 7,8-Dihydrobiopterin + NADPH + H+ (R11765, EC 1.5.1.3). Catalysed by dihydrofolate reductase: G7Y29_03090.
  THF-polyglutamate <=> THF-polyglutamate. ATP + THF-polyglutamate(n) + L-Glutamate <=> ADP + Orthophosphate + THF-polyglutamate(n+1) (R04241, EC 6.3.2.17). Catalysed by dihydrofolate synthase / folylpolyglutamate synthase: G7Y29_08285.

This pathway is Biosynthesis of cofactors - Corynebacterium qintianiae.
KEGG pathway cqn01240
Class: Pathway map

## Modules complete in this genome
  Tetrahydrofolate biosynthesis, GTP => THF (M00126)
  Adenine ribonucleotide biosynthesis, IMP => ADP,ATP (M00049)
  C1-unit interconversion, prokaryotes (M00140)
  Pantothenate biosynthesis, valine/L-aspartate => pantothenate (M00119)
  Coenzyme A biosynthesis, pantothenate => CoA (M00120)
  Lipoic acid biosynthesis, plants and bacteria, octanoyl-ACP => dihydrolipoyl-E2/H (M00881)
  Heme biosynthesis, bacteria, glutamyl-tRNA => coproporphyrin III => heme (M00926)
  Pyridoxal phosphate biosynthesis, R5P + glyceraldehyde-3P + glutamine => pyridoxal-P (M00916)
